1496.2542.PATRIC.KEGGprot.bhi (csbl/cdifficile_diet_interactions): Phenylalanine metabolism
Organism: an organism or community that the file does not name
15 reactions and 35 genes.
The model file names no subsystems; reactions are grouped by the subsystem or pathway that their identifiers have in BiGG, VMH, KEGG or MetaCyc, so a group may be only a fragment of its pathway.
Identifiers like cdf:CD630_15490 are KEGG genes, often of other species, which seem to stand in for this genome's matching genes.

1. Phenylalanine Transaminase (rxn38254_c), EC 2.6.1.1, 2.6.1.5, 2.6.1.57
   Phenylpyruvate + L-Glutamate ⇌ L-Phenylalanine + 2-Oxoglutarate  (cytosol)
   Genes: cdf:CD630_15490 or mdv:C5Q96_00430 or cdf:CD630_13390 or cdc:CD196_2064 or cdf:CD630_01070 or tep:TepRe1_2041 or pdc:CDIF630_03092 or cdc:CD196_2223

2. L-phenylalanine:oxygen oxidoreductase (decarboxylating) (rxn14316_c), EC 1.11.1.21, 1.11.1.7, 1.13.12.9
   O2 + L-Phenylalanine → H2O + CO2 + 2-Phenylacetamide  (cytosol)

3. 2-phenylacetamide amidohydrolase (rxn32389_c), EC 3.5.1.4
   2-Phenylacetamide + H2O + H+ ⇌ NH3 + PACT  (cytosol)
   Genes: lagg:B0E33_10030 or fbt:D770_25305

4. Phenylacetate-Coa Ligase (rxn30045_c), EC 6.2.1.30
   ATP + CoA + PACT → Phenylacetyl-CoA + PPi + AMP + 2 H+  (cytosol)
   Genes: dba:Dbac_1405 or dalk:DSCA_28400 or dwd:DSCW_47150

5. N-Benzoylglycine amidohydrolase (rxn01037_c), EC 3.5.1.32
   Hippurate + H2O ⇌ Benzoate + Glycine  (cytosol)
   Genes: cjj:CJJ81176_1004 or sht:KO02_09355 or ngg:RG540_CH38170 or rjg:CCGE525_33350 or ngl:RG1141_CH37520 or roy:G3A56_12125 or cpau:EHF44_05290 or ear:CCG31310 or bage:BADSM9389_38660 or neo:CYG48_17335 or bapi:BBC0122_000750

6. Acetaldehyde Dehydrogenase (Acetylating) (rxn32711_c), EC 1.2.1.10
   Acetaldehyde + NAD + CoA ⇌ NADH + Acetyl-CoA + H+  (cytosol)
   Genes: cdc:CD196_1792 or cdc:CD196_0353 or cdc:CD196_2753

7. 3-oxo-5,6-dehydrosuberyl-CoA thiolase (rxn38535_c), EC 2.3.1.16
   (5Z)-7-carboxy-3-oxohept-5-enoyl-CoA + CoA ⇌ 5-Carboxy-2-pentenoyl-CoA + Acetyl-CoA  (cytosol)
   Genes: nfa:NFA_41970

8. Succinyl-CoA:acetyl-CoA C-acyltransferase (rxn00598_c), EC 2.3.1.-, 2.3.1.16, 2.3.1.174
   Acetyl-CoA + Succinyl-CoA ⇌ 3-Oxoadipyl-CoA + CoA  (cytosol)

9. 3-Hydroxyadipyl-Coa Dehydrogenase (rxn37809_c), EC 1.1.1.157, 1.1.1.35
   (3S)-3-Hydroxyadipyl-CoA + NAD ⇌ 3-Oxoadipyl-CoA + NADH + H+  (cytosol)
   Genes: cdf:CD630_10580

10. Caffeoyl-CoA O-methyltransferase (rxn33688_c), EC 2.1.1.104
   Caffeoyl-CoA + S-Adenosyl-L-methionine ⇌ Feruloyl-CoA + S-Adenosyl-homocysteine + H+  (cytosol)
   Genes: bce:BC4378

11. 2-(1,2-Epoxy-1,2-Dihydrophenyl)Acetyl-Coa Isomerase (rxn16678_c), EC 5.3.3.18
   2-Oxepin-2(3H)-ylideneacetyl-CoA → 2-(1,2-Epoxy-1,2-dihydrophenyl)acetyl-CoA  (cytosol)
   Genes: nfa:NFA_41970

12. Phenylpropanoate:NAD+ delta2-oxidoreductase (rxn01610_c), EC 1.3.1.31
   NADH + H+ + (E)-Cinnamate ⇌ Phenylpropanoate + NAD  (cytosol)
   Genes: nth:Nther_1022 or twi:Thewi_0323 or tep:TepRe1_1798

13. 3-phenylpropanoate,NADH:oxygen oxidoreductase (2,3-hydroxylating) (rxn04597_c), EC 1.14.12.19
   NADH + O2 + H+ + Phenylpropanoate → cis-3-(3-carboxyethyl)-3,5-cyclohexadiene-1,2-diol + NAD  (cytosol)
   Genes: mten:GWK48_09685

14. Phenylpyruvate Dioxygenase (rxn38314_c), EC 1.13.11.27
   O2 + Phenylpyruvate → 2-Hydroxyphenylacetate + CO2  (cytosol)
   Genes: eta:ETA_15010

15. trans-Cinnamate,NADH:oxygen oxidoreductase (2,3-hydroxylating) (rxn04598_c), EC 1.14.12.19
   NADH + O2 + H+ + (E)-Cinnamate → cis-3-(3-Carboxyethenyl)-3,5-cyclohexadiene-1,2-diol + NAD  (cytosol)
   Genes: mten:GWK48_09685